One subsystem of AGORA2 Bacillus cereus BAG4O 1, a genome-scale metabolic model of Bacillus cereus BAG4O 1, version 2.01: 80 reactions and 64 genes.

1. dTDP-4-amino-4,6-dideoxy-D-glucose ammonia-lyase(dTDP-3-oxo-4,6-dideoxy-D-glucose-forming)
   dTDP-4-amino-4,6-dideoxy-D-galactose ⇌ dTDP-3-oxo-4,6-dideoxy-D-glucose + Ammonium  (cytosol)
   Genes: WP_000960328.1 or IE7_RS03950 or IE7_RS27625

2. R07384
   CMP + 2 H+ + Plasmenylethanolamine ⇌ 1-Alkenyl-2-acylglycerol + CDP-ethanolamine(1-)  (cytosol)
   Genes: WP_000893060.1 or IE7_RS19060

3. Plasmenylethanolamine ethanolamine phosphohydrolase
   H2O + Plasmenylethanolamine ⇌ 1-Alkenyl-2-acylglycerol + O-phosphonatoethanaminium(1-)  (cytosol)
   Genes: WP_000730997.1

4. CDP-glycerol polyglycerophosphate glycerophosphotransferase
   N-Acetyl-beta-D-mannosaminyl-1,4-N-acetyl-D- glucosaminyldiphosphoundecaprenol + 45 CDPglycerol ⇌ 45 CMP + 45 H+ + Prenol-45n teichoic acid  (cytosol)

5. D-alanine-polyphosphoribitol ligase
   45 D-alanine + 45 ATP + Prenol-45n teichoic acid → 45 AMP + 45 H2O + 45 Diphosphate + Prenol-45n teichoic acid-alanine substituted  (cytosol)
   Genes: IE7_RS06285 and (IE7_RS06280 or WP_000807310.1) and (IE7_RS06275 or IE7_RS13545) and (IE7_RS06290 or IE7_RS27755)

6. Teichoic acid D-alanine substituted export
   Peptidoglycan polymer (n-1 subunits) + Prenol-45n teichoic acid-alanine substituted ⇌ glycerol teichoic acid (n=45), linked, D-ala substituted + Undecaprenyl phosphate  (cytosol)

7. UDP-N-acetylglucosamine:undecaprenylphosphate N-acetylglucosamine -1-phosphate transferase, EC 2.7.8.33
   UDP-N-acetyl-alpha-D-glucosamine(2-) + Undecaprenyl phosphate → UMP + Undecaprenyl diphospho N-acetyl-glucosamine  (cytosol)
   Genes: IE7_RS25380

8. Minor teichoic acid synthesis (n=30)
   H2O + 30 UDP-N-acetyl-D-galactosamine(2-) + 30 UDPglucose ⇌ minor teichoic acid (acetylgalactosamine glucose phosphate, n=30) + 30 UDP + 30 UMP  (cytosol)

9. teichuronic acid n=45 unlinked GalNAc-GlcA repeated
   45 UDP-N-acetyl-D-galactosamine(2-) + 45 UDP-D-glucuronate ⇌ 45 H+ + teichuronic acid (GlcA + GalNac, 45 repeating unit) + 45 UDP + 45 UMP  (cytosol)
   Genes: unknown genes and IE7_RS07375 and IE7_RS07370 and unknown genes

10. phospho-N-acetylmuramoyl-pentapeptide-transferase (gamma-glutamate), EC 2.7.8.13
   UDP-N-acetylmuramoyl-L-alanyl-gamma-D-glutamyl-L-lysyl-D-alanyl-D-alanine + Undecaprenyl phosphate → Undecaprenyl-diphospho-N-acetylmuramoyl-L-alanyl-gamma-D-glutamyl-L-lysyl-D-alanyl-D-alanine + UMP  (cytosol)
   Genes: IE7_RS19060 or WP_000893060.1

11. UDP-N-acetylglucosamine-N-acetylmuramyl-(pentapeptide)pyrophosphoryl-undecaprenol N-acetylglucosamine transferase, EC 2.4.1.227
   Undecaprenyl-diphospho-N-acetylmuramoyl-L-alanyl-gamma-D-glutamyl-L-lysyl-D-alanyl-D-alanine + UDP-N-acetyl-alpha-D-glucosamine(2-) → H+ + Undecaprenyl-diphospho-N-acetylmuramoyl-(N-acetylglucosamine)-L-alanyl-gamma-D-glutamyl-L-lysyl-D-alanyl-D-alanine + UDP  (cytosol)
   Genes: WP_021728036.1 or WP_000047558.1 or IE7_RS19045 or IE7_RS18235 or WP_000724777.1 or IE7_RS20785

12. glutamine synthetase (uaaGgla), EC 6.3.1.2
   ATP + Ammonium + Undecaprenyl-diphospho-N-acetylmuramoyl-(N-acetylglucosamine)-L-alanyl-gamma-D-glutamyl-L-lysyl-D-alanyl-D-alanine → ADP + H+ + phosphate + Undecaprenyl-diphospho-N-acetylmuramoyl-(N-acetylglucosamine)-L-alanyl-D-isoglutaminyl-L-lysyl-D-alanyl-D-alanine  (cytosol)
   Genes: IE7_RS18010

13. phospho-N-acetylmuramoyl-pentapeptide-transferase (meso-2,6-diaminopimelate), EC 2.7.8.13
   Undecaprenyl phosphate + UDP-N-acetylmuramoyl-L-alanyl-D-glutamyl-meso-2,6-diaminopimeloyl-D-alanyl-D-alanine → Undecaprenyl-diphospho-N-acetylmuramoyl-L-alanyl-D-glutamyl-meso-2,6-diaminopimeloyl-D-alanyl-D-alanine + UMP  (cytosol)
   Genes: IE7_RS19060 or WP_000893060.1

14. UDP-N-acetylglucosamine-N-acetylmuramyl-(pentapeptide)pyrophosphoryl-undecaprenol N-acetylglucosamine transferase, EC 2.4.1.227
   UDP-N-acetyl-alpha-D-glucosamine(2-) + Undecaprenyl-diphospho-N-acetylmuramoyl-L-alanyl-D-glutamyl-meso-2,6-diaminopimeloyl-D-alanyl-D-alanine → H+ + Undecaprenyl-diphospho-N-acetylmuramoyl-(N-acetylglucosamine)-L-ala-D-glu-meso-2,6-diaminopimeloyl-D-ala-D-ala + UDP  (cytosol)
   Genes: WP_000724777.1 or IE7_RS20785 or IE7_RS19045 or IE7_RS18235 or WP_021728036.1 or WP_000047558.1

15. glutamine synthetase (uaagmda), EC 6.3.1.2
   ATP + Ammonium + Undecaprenyl-diphospho-N-acetylmuramoyl-(N-acetylglucosamine)-L-ala-D-glu-meso-2,6-diaminopimeloyl-D-ala-D-ala → ADP + H+ + phosphate + Undecaprenyl-diphospho-N-acetylmuramoyl-(N-acetylglucosamine)-L-alanyl-D-glutaminyl-meso-2,6-diaminopimeloyl-D-alanyl-D-alanine  (cytosol)
   Genes: IE7_RS18010

16. Peptidoglycan subunit synthesis
   Peptidoglycan polymer (n-1 subunits) + H+ + Undecaprenyl-diphospho-N-acetylmuramoyl-(N-acetylglucosamine)-L-ala-D-glu-meso-2,6-diaminopimeloyl-D-ala-D-ala → Peptidoglycan polymer (n subunits) + CO2 + Undecaprenyl diphosphate  (cytosol)
   Genes: IE7_RS04910 or IE7_RS06710 or IE7_RS26285 or IE7_RS07185

17. undecaprenyl-diphosphatase, EC 3.6.1.27
   H2O + Undecaprenyl diphosphate → H+ + phosphate + Undecaprenyl phosphate  (cytosol)
   Genes: WP_000796256.1 or WP_001110118.1 or IE7_RS02860 or IE7_RS12850 or IE7_RS01005 or IE7_RS06345

18. Teichoic acid glucose substituted export
   Peptidoglycan polymer (n-1 subunits) + Prenol-45n teichoic acid-glucose substituted ⇌ glycerol teichoic acid (n=45), linked, glucose substituted + Undecaprenyl phosphate  (cytosol)

19. Teichoic acid unsubstituted export
   Peptidoglycan polymer (n-1 subunits) + Prenol-45n teichoic acid ⇌ glycerol teichoic acid (n=45), linked, unsubstituted + Undecaprenyl phosphate  (cytosol)

20. Polyglycerol-phosphate alpha-glucosyltransferase
   Prenol-45n teichoic acid + 45 UDPglucose ⇌ 45 H+ + Prenol-45n teichoic acid-glucose substituted + 45 UDP  (cytosol)
   Genes: IE7_RS26510

21. Ethanolamine ammonia-lyase, EC 4.3.1.7
   Ethanolamine → Acetaldehyde + Ammonium  (cytosol)
   Genes: WP_000625682.1 or IE7_RS01080

22. glucosamine-1-phosphate N-acetyltransferase, EC 2.3.1.157
   Acetyl-CoA + D-Glucosamine 1-phosphate → N-Acetyl-D-glucosamine 1-phosphate + CoA + H+  (cytosol)
   Genes: 1053185.3.5404_5_4.peg

23. glutamine synthetase (uaaAgld), EC 6.3.1.2
   ATP + Ammonium + Undecaprenyl-diphospho-N-acetylmuramoyl-(N-acetylglucosamine)-L-alanyl-D-glutamyl-L-lysyl-D-alanyl-D-alanine → ADP + H+ + phosphate + Undecaprenyl-diphospho-N-acetylmuramoyl-(N-acetylglucosamine)-L-alanyl-D-glutaminyl-L-lysyl-D-alanyl-D-alanine  (cytosol)
   Genes: IE7_RS18010

24. Hexadecanoyl(palmitoyl)-glycerol-3-phosphate O-acyltransferase
   Glycerol 3-phosphate + fa6coa,Iso-C16:0 CoA Isohexadecanoyl-CoA ⇌ 1-hexadecanoyl-sn-glycerol 3-phosphate + CoA  (cytosol)
   Genes: (WP_000258974.1 or WP_000610871.1) or (IE7_RS17555 and IE7_RS18760)

25. isoheptadecanoyl-UDP-glucosyltransferase (monoglucosyl)
   1,2-Diisoheptadecanoyl-sn-glycerol + UDPglucose ⇌ H+ + Monoglucosyl-1,2 diisoheptadecanoylglycerol + UDP  (cytosol)
   Genes: IE7_RS01950

26. isoheptadecanoyl-UDP-glucosyltransferase (diglucosyl)
   Monoglucosyl-1,2 diisoheptadecanoylglycerol + UDPglucose ⇌ Diglucosyl-1,2 diisoheptadecanoylglycerol + H+ + UDP  (cytosol)
   Genes: IE7_RS01950

27. isoheptadecanoyl-lipoteichoic acid synthesis (n=24), linked, unsubstituted, EC 2.7.8.12
   24 CDPglycerol + Diglucosyl-1,2 diisoheptadecanoylglycerol ⇌ 24 CMP + 24 H+ + Isoheptadecanoyllipoteichoic acid (n=24), linked, unsubstituted  (cytosol)

28. Isoheptadecanoyl-lipoteichoic acid synthesis n=24 linked glucose substituted
   Isoheptadecanoyllipoteichoic acid (n=24), linked, unsubstituted + 24 UDPglucose ⇌ 24 H+ + Isoheptadecanoyllipoteichoic acid (n=24), linked, glucose substituted + 24 UDP  (cytosol)
   Genes: IE7_RS26510

29. Isoheptadecanoyl-lipoteichoic acid synthesis n=24 unlinked D-alanine substituted
   24 D-alanine + 24 ATP + Isoheptadecanoyllipoteichoic acid (n=24), linked, unsubstituted → 24 AMP + 24 H2O + Isoheptadecanoyllipoteichoic acid (n=24), linked, D-alanine substituted + 24 Diphosphate  (cytosol)
   Genes: IE7_RS13545 or IE7_RS06275

30. isoheptadecanoyl-lipoteichoic acid synthesis (n=24), linked, N-acetylglucosamine substituted, EC 2.7.8.-
   Isoheptadecanoyllipoteichoic acid (n=24), linked, unsubstituted + 24 UDP-N-acetyl-alpha-D-glucosamine(2-) ⇌ 24 H+ + Isoheptadecanoyllipoteichoic acid (n=24), linked, N-acetyl-D-glucosamine + 24 UDP  (cytosol)
   Genes: IE7_RS25380

31. isopentadecanoyl-UDP-glucosyltransferase (monoglucosyl)
   1,2-Diisopentadecanoyl-sn-glycerol + UDPglucose ⇌ H+ + Monoglucosyl-1,2 diisopentadecanoylglycerol + UDP  (cytosol)
   Genes: IE7_RS01950

32. isopentadecanoyl-UDP-glucosyltransferase (diglucosyl)
   Monoglucosyl-1,2 diisopentadecanoylglycerol + UDPglucose ⇌ Diglucosyl-1,2 diisopentadecanoylglycerol + H+ + UDP  (cytosol)
   Genes: IE7_RS01950

33. isotetradecanoyl-UDP-glucosyltransferase (monoglucosyl)
   1,2-Diisotetradecanoyl-sn-glycerol + UDPglucose ⇌ H+ + Monoglucosyl-1,2 diisotetradecanoylglycerol + UDP  (cytosol)
   Genes: IE7_RS01950

34. isotetradecanoyl-UDP-glucosyltransferase (diglucosyl)
   Monoglucosyl-1,2 diisotetradecanoylglycerol + UDPglucose ⇌ Diglucosyl-1,2 diisotetradecanoylglycerol + H+ + UDP  (cytosol)
   Genes: IE7_RS01950

35. isohexadecanoyl-UDP-glucosyltransferase (monoglucosyl)
   1,2-Diisohexadecanoyl-sn-glycerol + UDPglucose ⇌ H+ + Monoglucosyl-1,2 diisohexadecanoylglycerol + UDP  (cytosol)
   Genes: IE7_RS01950

36. isohexadecanoyl-UDP-glucosyltransferase (diglucosyl)
   Monoglucosyl-1,2 diisohexadecanoylglycerol + UDPglucose ⇌ Diglucosyl-1,2 diisohexadecanoylglycerol + H+ + UDP  (cytosol)
   Genes: IE7_RS01950

37. Myristoyl-UDP-glucosyltransferase monoglucosyl
   1,2-Diacyl-sn-glycerol (ditetradecanoyl, n-C14:0) + UDPglucose ⇌ H+ + Monoglucosyl-1,2 dimyristoylglycerol + UDP  (cytosol)
   Genes: IE7_RS01950

38. Myristoyl-UDP-glucosyltransferase diglucosyl
   Monoglucosyl-1,2 dimyristoylglycerol + UDPglucose ⇌ Diglucosyl-1,2 dimyristoylglycerol + H+ + UDP  (cytosol)
   Genes: IE7_RS01950

39. phosphoglucosamine mutase, EC 5.4.2.10
   D-Glucosamine 1-phosphate ⇌ D-Glucosamine 6-phosphate  (cytosol)
   Genes: 1053185.3.78_3.peg

40. Palmitoyl-UDP-glucosyltransferase monoglucosyl
   1,2-Diacyl-sn-glycerol (dihexadecanoyl, n-C16:0) + UDPglucose ⇌ H+ + Monoglucosyl-1,2 dipalmitoylglycerol + UDP  (cytosol)
   Genes: IE7_RS01950

41. Palmitoyl-UDP-glucosyltransferase diglucosyl
   Monoglucosyl-1,2 dipalmitoylglycerol + UDPglucose ⇌ Diglucosyl-1,2 dipalmitoylglycerol + H+ + UDP  (cytosol)
   Genes: IE7_RS01950

42. Stearoyl-glycerol-3-phosphate O-acyltransferase
   Glycerol 3-phosphate + Stearoyl-CoA (n-C18:0CoA) → 1-octadecanoyl-sn-glycerol 3-phosphate + CoA  (cytosol)
   Genes: (WP_000258974.1 or WP_000610871.1) or (IE7_RS18760 and IE7_RS17555)

43. Stearoyl-UDP-glucosyltransferase monoglucosyl
   1,2-Diacyl-sn-glycerol (dioctadecanoyl, n-C18:0) + UDPglucose → H+ + Monoglucosyl-1,2 distearoylglycerol + UDP  (cytosol)
   Genes: IE7_RS01950

44. Stearoyl-UDP-glucosyltransferase diglucosyl
   Monoglucosyl-1,2 distearoylglycerol + UDPglucose → Diglucosyl-1,2 distearoylglycerol + H+ + UDP  (cytosol)
   Genes: IE7_RS01950

45. stearoyl-lipoteichoic acid synthesis (n=24), linked, unsubstituted, EC 2.7.8.12
   24 CDPglycerol + Diglucosyl-1,2 distearoylglycerol ⇌ 24 CMP + 24 H+ + Stearoyllipoteichoic acid (n=24), linked, unsubstituted  (cytosol)

46. Stearoyl-lipoteichoic acsd synthesis n=24 linked glucose substituted
   Stearoyllipoteichoic acid (n=24), linked, unsubstituted + 24 UDPglucose ⇌ 24 H+ + Stearoyllipoteichoic acid (n=24), linked, glucose substituted + 24 UDP  (cytosol)
   Genes: IE7_RS26510

47. Stearoyl-lipoteichoic acid synthesis n=24 unlinked D-alanine substituted
   24 D-alanine + 24 ATP + Stearoyllipoteichoic acid (n=24), linked, unsubstituted → 24 AMP + 24 H2O + 24 Diphosphate + Stearoyllipoteichoic acid (n=24), linked, D-alanine substituted  (cytosol)
   Genes: IE7_RS13545 or IE7_RS06275

48. stearoyl-lipoteichoic acid synthesis (n=24), linked, N-acetylglucosamine substituted, EC 2.7.8.-
   Stearoyllipoteichoic acid (n=24), linked, unsubstituted + 24 UDP-N-acetyl-alpha-D-glucosamine(2-) ⇌ 24 H+ + Stearoyllipoteichoic acid (n=24), linked, N-acetyl-D-glucosamine + 24 UDP  (cytosol)
   Genes: IE7_RS25380

49. Tetradecanoyl-CoA(myristoyl)-glycerol-3-phosphate O-acyltransferase
   Glycerol 3-phosphate + Tetradecanoyl-CoA (n-C14:0CoA) ⇌ 1-tetradecanoyl-sn-glycerol 3-phosphate + CoA  (cytosol)
   Genes: (WP_000258974.1 or WP_000610871.1) or (IE7_RS17555 and IE7_RS18760)

50. DTDP-4-Dehydrorhamnose 3, 5-Epimerase, EC 5.1.3.13
   dTDP-4-dehydro-6-deoxy-alpha-D-glucose(2-) → dTDP-4-dehydro-6-deoxy-L-mannose(2-)  (cytosol)
   Genes: IE7_RS27585 or WP_000706205.1 or IE7_RS05565 or WP_000869413.1 or WP_001226083.1 or IE7_RS25690

51. anteisoheptadecanoyl-lipoteichoic acid synthesis (n=24), linked, unsubstituted, EC 2.7.8.12
   24 CDPglycerol + Diglucosyl-1,2 dianteisoheptadecanoylglycerol ⇌ Anteisoheptadecanoyllipoteichoic acid (n=24), linked, unsubstituted + 24 CMP + 24 H+  (cytosol)

52. Anteisoheptadecanoyl-lipoteichoic acid synthesis n=24 linked glucose substituted
   Anteisoheptadecanoyllipoteichoic acid (n=24), linked, unsubstituted + 24 UDPglucose ⇌ Anteisoheptadecanoyllipoteichoic acid (n=24), linked, glucose substituted + 24 H+ + 24 UDP  (cytosol)
   Genes: IE7_RS26510

53. Anteisoheptadecanoyl-lipoteichoic acid synthesis n=24 unlinked D-alanine substituted
   Anteisoheptadecanoyllipoteichoic acid (n=24), linked, unsubstituted + 24 D-alanine + 24 ATP → Anteisoheptadecanoyllipoteichoic acid (n=24), linked, D-alanine substituted + 24 AMP + 24 H2O + 24 Diphosphate  (cytosol)
   Genes: IE7_RS13545 or IE7_RS06275

54. anteisoheptadecanoyl-lipoteichoic acid synthesis (n=24), linked, N-acetylglucosamine substituted, EC 2.7.8.-
   Anteisoheptadecanoyllipoteichoic acid (n=24), linked, unsubstituted + 24 UDP-N-acetyl-alpha-D-glucosamine(2-) ⇌ Anteisoheptadecanoyllipoteichoic acid (n=24), linked, N-acetyl-D-glucosamine + 24 H+ + 24 UDP  (cytosol)
   Genes: IE7_RS25380

55. Myristoyl-lipoteichoic acid synthesis n=24 linked glucose substituted
   Myristoyllipoteichoic acid (n=24), linked, unsubstituted + 24 UDPglucose ⇌ 24 H+ + Myristoyllipoteichoic acid (n=24), linked, glucose substituted + 24 UDP  (cytosol)
   Genes: IE7_RS26510

56. Palmitoyl-lipoteichoic acid synthesis n=24 linked glucose substituted
   Palmitoyllipoteichoic acid (n=24), linked, unsubstituted + 24 UDPglucose ⇌ 24 H+ + Palmitoyllipoteichoic acid (n=24), linked, glucose substituted + 24 UDP  (cytosol)
   Genes: IE7_RS26510

57. Anteisopentadecanoyl-lipoteichoic acid synthesis n=24 linked glucose substituted
   Anteisopentadecanoyllipoteichoic acid (n=24), linked, unsubstituted + 24 UDPglucose ⇌ Anteisopentadecanoyllipoteichoic acid (n=24), linked, glucose substituted + 24 H+ + 24 UDP  (cytosol)
   Genes: IE7_RS26510

58. Isotetradecanoyl-lipoteichoic acid synthesis n=24 linked glucose substituted
   Isotetradecanoyllipoteichoic acid (n=24), linked, unsubstituted + 24 UDPglucose ⇌ 24 H+ + Isotetradecanoyllipoteichoic acid (n=24), linked, glucose substituted + 24 UDP  (cytosol)
   Genes: IE7_RS26510

59. Isopentadecanoyl-lipoteichoic acid synthesis n=24 linked glucose substituted
   Isopentadecanoyllipoteichoic acid (n=24), linked, unsubstituted + 24 UDPglucose ⇌ 24 H+ + Isopentadecanoyllipoteichoic acid (n=24), linked, glucose substituted + 24 UDP  (cytosol)
   Genes: IE7_RS26510

60. Isohexadecanoyl-lipoteichoic acid synthesis n=24 linked glucose substituted
   Isohexadecanoyllipoteichoic acid (n=24), linked, unsubstituted + 24 UDPglucose ⇌ 24 H+ + Isohexadecanoyllipoteichoic acid (n=24), linked, glucose substituted + 24 UDP  (cytosol)
   Genes: IE7_RS26510

61. Myristoyl-lipoteichoic acid synthesis n=24 unlinked D-alanine substituted
   24 D-alanine + 24 ATP + Myristoyllipoteichoic acid (n=24), linked, unsubstituted → 24 AMP + 24 H2O + Myristoyllipoteichoic acid (n=24), linked, D-alanine substituted + 24 Diphosphate  (cytosol)
   Genes: IE7_RS13545 or IE7_RS06275

62. Palmitoyl-lipoteichoic acid synthesis n=24 unlinked D-alanine substituted
   24 D-alanine + 24 ATP + Palmitoyllipoteichoic acid (n=24), linked, unsubstituted → 24 AMP + 24 H2O + Palmitoyllipoteichoic acid (n=24), linked, D-alanine substituted + 24 Diphosphate  (cytosol)
   Genes: IE7_RS06275 or IE7_RS13545

63. Anteisopentadecanoyl-lipoteichoic acid synthesis n=24 unlinked D-alanine substituted
   Anteisopentadecanoyllipoteichoic acid (n=24), linked, unsubstituted + 24 D-alanine + 24 ATP → Anteisopentadecanoyllipoteichoic acid (n=24), linked, D-alanine substituted + 24 AMP + 24 H2O + 24 Diphosphate  (cytosol)
   Genes: IE7_RS13545 or IE7_RS06275

64. Isotetradecanoyl-lipoteichoic acid synthesis n=24 unlinked D-alanine substituted
   24 D-alanine + 24 ATP + Isotetradecanoyllipoteichoic acid (n=24), linked, unsubstituted → 24 AMP + 24 H2O + Isotetradecanoyllipoteichoic acid (n=24), linked, D-alanine substituted + 24 Diphosphate  (cytosol)
   Genes: IE7_RS13545 or IE7_RS06275

65. Isopentadecanoyl-lipoteichoic acid synthesis n=24 unlinked D-alanine substituted
   24 D-alanine + 24 ATP + Isopentadecanoyllipoteichoic acid (n=24), linked, unsubstituted → 24 AMP + 24 H2O + Isopentadecanoyllipoteichoic acid (n=24), linked, D-alanine substituted + 24 Diphosphate  (cytosol)
   Genes: IE7_RS13545 or IE7_RS06275

66. Isohexadecanoyl-lipoteichoic acid synthesis n=24 unlinked D-alanine substituted
   24 D-alanine + 24 ATP + Isohexadecanoyllipoteichoic acid (n=24), linked, unsubstituted → 24 AMP + 24 H2O + Isohexadecanoyllipoteichoic acid (n=24), linked, D-alanine substituted + 24 Diphosphate  (cytosol)
   Genes: IE7_RS13545 or IE7_RS06275

67. myristoyl-lipoteichoic acid synthesis (n=24), linked, N-acetylglucosamine substituted, EC 2.7.8.-
   Myristoyllipoteichoic acid (n=24), linked, unsubstituted + 24 UDP-N-acetyl-alpha-D-glucosamine(2-) ⇌ 24 H+ + Myristoyllipoteichoic acid (n=24), linked, N-acetyl-D-glucosamine + 24 UDP  (cytosol)
   Genes: IE7_RS25380

68. palmitoyl-lipoteichoic acid synthesis (n=24), linked, N-acetylglucosamine substituted, EC 2.7.8.-
   Palmitoyllipoteichoic acid (n=24), linked, unsubstituted + 24 UDP-N-acetyl-alpha-D-glucosamine(2-) ⇌ 24 H+ + Palmitoyllipoteichoic acid (n=24), linked, N-acetyl-D-glucosamine + 24 UDP  (cytosol)
   Genes: IE7_RS25380

69. anteisopentadecanoyl-lipoteichoic acid synthesis (n=24), linked, N-acetylglucosamine substituted, EC 2.7.8.-
   Anteisopentadecanoyllipoteichoic acid (n=24), linked, unsubstituted + 24 UDP-N-acetyl-alpha-D-glucosamine(2-) ⇌ Anteisopentadecanoyllipoteichoic acid (n=24), linked, N-acetyl-D-glucosamine + 24 H+ + 24 UDP  (cytosol)
   Genes: IE7_RS25380

70. isotetradecanoyl-lipoteichoic acid synthesis (n=24), linked, N-acetylglucosamine substituted, EC 2.7.8.-
   Isotetradecanoyllipoteichoic acid (n=24), linked, unsubstituted + 24 UDP-N-acetyl-alpha-D-glucosamine(2-) ⇌ 24 H+ + Isotetradecanoyllipoteichoic acid (n=24), linked, N-acetyl-D-glucosamine + 24 UDP  (cytosol)
   Genes: IE7_RS25380

71. isopentadecanoyl-lipoteichoic acid synthesis (n=24), linked, N-acetylglucosamine substituted, EC 2.7.8.-
   Isopentadecanoyllipoteichoic acid (n=24), linked, unsubstituted + 24 UDP-N-acetyl-alpha-D-glucosamine(2-) ⇌ 24 H+ + Isopentadecanoyllipoteichoic acid (n=24), linked, N-acetyl-D-glucosamine + 24 UDP  (cytosol)
   Genes: IE7_RS25380

72. isohexadecanoyl-lipoteichoic acid synthesis (n=24), linked, N-acetylglucosamine substituted, EC 2.7.8.-
   Isohexadecanoyllipoteichoic acid (n=24), linked, unsubstituted + 24 UDP-N-acetyl-alpha-D-glucosamine(2-) ⇌ 24 H+ + Isohexadecanoyllipoteichoic acid (n=24), linked, N-acetyl-D-glucosamine + 24 UDP  (cytosol)
   Genes: IE7_RS25380

73. UDP-N-acetylenolpyruvoylglucosamine reductase, EC 1.1.1.158
   H+ + NADPH + UDP-N-acetyl-3-O-(1-carboxyvinyl)-D-glucosamine → NADP+ + UDP-N-acetylmuramate  (cytosol)
   Genes: IE7_RS24875 or IE7_RS19040 or IE7_RS07605 or WP_000946323.1

74. UDP-N-acetylmuramoyl-L-alanine synthetase, EC 6.3.2.8
   L-alanine + ATP + UDP-N-acetylmuramate → ADP + H+ + phosphate + UDP-N-acetylmuramoyl-L-alanine  (cytosol)
   Genes: IE7_RS22945 or WP_000012497.1

75. UDP-N-acetylmuramoyl-L-alanyl-D-glutamate synthetase, EC 6.3.2.9
   ATP + D-Glutamate + UDP-N-acetylmuramoyl-L-alanine → ADP + H+ + phosphate + UDP-N-acetylmuramoyl-L-alanyl-D-glutamate  (cytosol)
   Genes: WP_000860116.1 or IE7_RS19055

76. UDP-N-acetylmuramoyl-L-alanyl-D-glutamate:L-lysine ligase
   ATP + L-lysine + UDP-N-acetylmuramoyl-L-alanyl-D-glutamate ⇌ ADP + H+ + phosphate + UDP-N-acetylmuramoyl-L-alanyl-alpha-D-glutamyl-L-lysine  (cytosol)
   Genes: WP_000366585.1 or IE7_RS20850 or WP_000642747.1

77. UDP-N-acetylmuramoyl-L-alanyl-D-glutamyl-meso-2,6-diaminopimelate synthetase, EC 6.3.2.13
   meso-2,6-Diaminoheptanedioate + ATP + UDP-N-acetylmuramoyl-L-alanyl-D-glutamate → ADP + H+ + phosphate + UDP-N-acetylmuramoyl-L-alanyl-D-gamma-glutamyl-meso-2,6-diaminopimelate  (cytosol)
   Genes: IE7_RS19065

78. UDP-N-acetylmuramoyl-L-alanyl-D-glutamyl-meso-2,6-diaminopimeloyl-D-alanyl-D-alanine synthetase, EC 6.3.2.15
   D-Alanyl-D-alanine + ATP + UDP-N-acetylmuramoyl-L-alanyl-D-gamma-glutamyl-meso-2,6-diaminopimelate → ADP + H+ + phosphate + UDP-N-acetylmuramoyl-L-alanyl-D-glutamyl-meso-2,6-diaminopimeloyl-D-alanyl-D-alanine  (cytosol)

79. Undecaprenyl diphosphate synthase, EC 2.5.1.31
   Farnesyl diphosphate + 8 Isopentenyl diphosphate → 8 Diphosphate + Undecaprenyl diphosphate  (cytosol)
   Genes: IE7_RS18610

80. URFGTT, EC 2.1.1.-
   2-Octaprenyl-6-methoxy-1,4-benzoquinone + S-Adenosyl-L-methionine → 2-Octaprenyl-3-methyl-6-methoxy-1,4-benzoquinone + S-Adenosyl-L-homocysteine + H+  (cytosol)
   Genes: 1053185.3.1357_13.peg or 1053185.3.1874_13.peg

Genes: IE7_RS25380, WP_000960328.1, IE7_RS03950, IE7_RS27625, IE7_RS06285, IE7_RS06280, WP_000807310.1, IE7_RS06275, IE7_RS13545, IE7_RS06290, IE7_RS27755, WP_000366585.1, IE7_RS20850, WP_000642747.1, WP_000893060.1, IE7_RS19060, WP_000625682.1, IE7_RS01080, 1053185.3.5404_5_4.peg, IE7_RS18010, WP_000258974.1, WP_000610871.1, IE7_RS17555, IE7_RS18760, IE7_RS01950, IE7_RS04910, IE7_RS06710, IE7_RS26285, IE7_RS07185, 1053185.3.78_3.peg, IE7_RS26510, WP_000730997.1, IE7_RS27585, WP_000706205.1, IE7_RS05565, WP_000869413.1, WP_001226083.1, IE7_RS25690, IE7_RS07375, IE7_RS07370, IE7_RS19065, WP_021728036.1, WP_000047558.1, IE7_RS19045, IE7_RS18235, WP_000724777.1, IE7_RS20785, WP_000860116.1, IE7_RS19055, IE7_RS22945, WP_000012497.1, IE7_RS24875, IE7_RS19040, IE7_RS07605, WP_000946323.1, WP_000796256.1, WP_001110118.1, IE7_RS02860, IE7_RS12850, IE7_RS01005, IE7_RS06345, IE7_RS18610, 1053185.3.1357_13.peg, 1053185.3.1874_13.peg

Subsystem: Cell wall biosynthesis